AGORA2 Bacillus cereus IS845 00: Isoquinoline alkaloid biosynthesis
Organism: Bacillus cereus IS845 00
4 reactions and 5 genes.

1. (R)-reticuline:NADP+ oxidoreductase
   1,2-Dehydroreticulinium + Nicotinamide adenine dinucleotide phosphate - reduced ⇌ Nicotinamide adenine dinucleotide phosphate + (R)-Reticuline  (cytosol)
   Genes: IGS_RS19680

2. S-Adenosyl-L-methionine:unsaturated-phospholipid methyltransferase
   S-Adenosyl-L-methionine + Phospholipid olefinic fatty acid ⇌ S-Adenosyl-L-homocysteine + proton + Phospholipid methylene fatty acid  (cytosol)
   Genes: IGS_RS24660 or WP_001187667.1

3. S-Adenosyl-L-methionine: Avermectin B2a aglycone methyltransferase
   Avermectin B2a aglycone + S-Adenosyl-L-methionine ⇌ S-Adenosyl-L-homocysteine + Avermectin A2a aglycone + proton  (cytosol)
   Genes: IGS_RS23145 or WP_000428846.1

4. S-adenosyl-L-homocysteine:Norgalanthamine N-methyltransferase
   S-Adenosyl-L-methionine + Epinorgalanthamine ⇌ S-Adenosyl-L-homocysteine + Galanthamine + proton  (cytosol)
   Genes: WP_000428846.1 or IGS_RS23145

Genes: IGS_RS19680, IGS_RS24660, WP_001187667.1, IGS_RS23145, WP_000428846.1